A KEGG organism pathway
Organism: Klebsiella michiganensis RC10 (Prokaryotes > Bacteria > Enterobacteria > Klebsiella)
Derived from the reference map by orthology, which does not show that the pathway is active here.

## Reaction sequence 1
Step 1: Sulfate => Adenylyl sulfate. ATP + Sulfate <=> Diphosphate + Adenylyl sulfate (R00529, EC 2.7.7.4). Catalysed by sulfate adenylyltransferase subunit 1: cysN (VW41_19025); sulfate adenylyltransferase subunit 2: VW41_19030.
Step 2: Adenylyl sulfate => 3'-Phosphoadenylyl sulfate. ATP + Adenylyl sulfate <=> ADP + 3'-Phosphoadenylyl sulfate (R00509, EC 2.7.1.25). Catalysed by adenylylsulfate kinase: VW41_19020.
Step 3: 3'-Phosphoadenylyl sulfate => Sulfite. Thioredoxin + 3'-Phosphoadenylyl sulfate <=> Thioredoxin disulfide + Sulfite + Adenosine 3',5'-bisphosphate (R02021, EC 1.8.4.8). Catalysed by phosphoadenosine phosphosulfate reductase: VW41_19040.
Step 4: Sulfite => Hydrogen sulfide. Hydrogen sulfide + 3 NADP+ + 3 H2O <=> Sulfite + 3 NADPH + 3 H+ (R00858, EC 1.8.1.2). Catalysed by sulfite reductase (NADPH) flavoprotein alpha-component: cysJ (VW41_19050); sulfite reductase (NADPH) hemoprotein beta-component: VW41_19045.

## Further reactions
  Hydrogen sulfide => L-Cysteine. O-Acetyl-L-serine + Hydrogen sulfide <=> L-Cysteine + Acetate (R00897, EC 2.5.1.47). Catalysed by cysteine synthase: VW41_04935, VW41_16245.

This pathway is Sulfur cycle - Klebsiella michiganensis RC10.
KEGG pathway kmi01320
Class: Pathway map

## Modules complete in this genome
  Cysteine biosynthesis, serine => cysteine (M00021)
  Assimilatory sulfate reduction, sulfate => H2S (M00176)
